# Metabolic pathways - Helicobacter pylori XZ274 (part 2 of 4)
KEGG pathway hey01100
Organism: Helicobacter pylori XZ274 (Prokaryotes > Bacteria > Campylobacterota > Helicobacter)
Projected from a reference pathway through KEGG orthologs, so not all of it need apply to this organism.

Proline degradation, proline => glutamate (module M00970, complete in this genome)
3) L-Glutamate 5-semialdehyde <=> L-Glutamate. L-Glutamate 5-semialdehyde + NADP+ + H2O <=> L-Glutamate + NADPH + H+ (R13148, EC 1.2.1.88). Catalysed by RHH-type transcriptional regulator, proline utilization regulon repressor / proline dehydrogenase / delta 1-pyrroline-5-carboxylate dehydrogenase: MWE_0084.

GDP-L-Fuc biosynthesis, GDP-Man => GDP-L-Fuc (module M01016, complete in this genome)
1) GDP-mannose <=> GDP-4-dehydro-6-deoxy-D-mannose. GDP-mannose <=> GDP-4-dehydro-6-deoxy-D-mannose + H2O (R00888, EC 4.2.1.47). Catalysed by GDPmannose 4,6-dehydratase: MWE_1554.
2) GDP-4-dehydro-6-deoxy-D-mannose <=> GDP-L-fucose. GDP-L-fucose + NADP+ <=> GDP-4-dehydro-6-deoxy-D-mannose + NADPH + H+ (R05692, EC 1.1.1.271). Catalysed by GDP-L-fucose synthase: MWE_1553.

Citrate cycle (TCA cycle, Krebs cycle) (module M00009, partly present)
1) Acetyl-CoA + Oxaloacetate <=> Citrate. Reaction R00351 (gltA), as in step 1 of module M00010.
2) Citrate <=> Isocitrate. Reaction R01325 (MWE_0667), as in step 2 of module M00010. Then: Reaction R01900 (MWE_0667), as in step 2 of module M00010. Alternatively: Reaction R01324 (MWE_0667), as in step 2 of module M00010.
3) Isocitrate <=> 2-Oxoglutarate. Reaction R01899 (MWE_1569), as in step 3 of module M00010. Then: Reaction R00268 (MWE_1569), as in step 3 of module M00010. Alternatively: Reaction R00267 (MWE_1569), as in step 3 of module M00010.
4) 2-Oxoglutarate + Enzyme N6-(lipoyl)lysine => [Dihydrolipoyllysine-residue succinyltransferase] S-succinyldihydrolipoyllysine. Reaction R00621 then R03316 or R01700. No gene is listed for this step.
5) [Dihydrolipoyllysine-residue succinyltransferase] S-succinyldihydrolipoyllysine => Succinyl-CoA + Enzyme N6-(dihydrolipoyl)lysine. Reaction R02570. No gene is listed for this step.
6) Enzyme N6-(dihydrolipoyl)lysine <=> Enzyme N6-(lipoyl)lysine. Reaction R07618. No gene is listed for this step.
- Alternative to steps 4-5: 2-Oxoglutarate <=> Succinyl-CoA. 2 Reduced ferredoxin + Succinyl-CoA + CO2 + 2 H+ <=> 2 Oxidized ferredoxin + 2-Oxoglutarate + CoA (R01197, EC 1.2.7.11, 1.2.7.3). Catalysed by 2-oxoglutarate/2-oxoacid ferredoxin oxidoreductase subunit beta: oorB (MWE_0925); 2-oxoglutarate ferredoxin oxidoreductase subunit delta: oorD (MWE_0927).
7) Succinyl-CoA <=> Succinate. Reaction R00405 or R00432 or R00727 or R10343. No gene is listed for this step.
8) Succinate <=> Fumarate. Quinone + Succinate <=> Hydroquinone + Fumarate (R02164, EC 1.3.5.1). Catalysed by succinate dehydrogenase flavoprotein subunit: frdA (MWE_0266); succinate dehydrogenase iron-sulfur subunit: frdB (MWE_0265); succinate dehydrogenase subunit C: MWE_0267.
9) Fumarate <=> (S)-Malate. (S)-Malate <=> Fumarate + H2O (R01082, EC 4.2.1.2). Catalysed by fumarate hydratase, class II: fumC (MWE_1532).
10) (S)-Malate <=> Oxaloacetate. (S)-Malate + Quinone <=> Oxaloacetate + Hydroquinone (R00361, EC 1.1.5.4). Catalysed by malate dehydrogenase (quinone): MWE_0128.

Reductive pentose phosphate cycle (Calvin cycle) (module M00165, partly present)
1) CO2 + D-Ribulose 1,5-bisphosphate <=> 3-Phospho-D-glycerate. Reaction R00024. No gene is listed for this step.
2) 3-Phospho-D-glycerate <=> 3-Phospho-D-glyceroyl phosphate. ATP + 3-Phospho-D-glycerate <=> ADP + 3-Phospho-D-glyceroyl phosphate (R01512, EC 2.7.2.3). Catalysed by phosphoglycerate kinase: pgk (MWE_0074).
3) 3-Phospho-D-glyceroyl phosphate <=> D-Glyceraldehyde 3-phosphate. D-Glyceraldehyde 3-phosphate + Orthophosphate + NAD+ <=> 3-Phospho-D-glyceroyl phosphate + NADH + H+ (R01061, EC 1.2.1.12). Catalysed by glyceraldehyde 3-phosphate dehydrogenase (phosphorylating): MWE_0073, MWE_1076.
4) D-Glyceraldehyde 3-phosphate <=> Glycerone phosphate (R01015, EC 5.3.1.1). Catalysed by triosephosphate isomerase (TIM): tpiA (MWE_0268).
5) D-Glyceraldehyde 3-phosphate + Glycerone phosphate <=> D-Fructose 1,6-bisphosphate. D-Fructose 1,6-bisphosphate <=> Glycerone phosphate + D-Glyceraldehyde 3-phosphate (R01068, EC 4.1.2.13). Catalysed by fructose-bisphosphate aldolase, class II: fba (MWE_0250).
6) D-Fructose 1,6-bisphosphate <=> D-Fructose 6-phosphate. D-Fructose 1,6-bisphosphate + H2O <=> D-Fructose 6-phosphate + Orthophosphate (R00762, EC 3.1.3.11). Catalysed by fructose-1,6-bisphosphatase I: MWE_1745.
7) D-Fructose 6-phosphate + D-Glyceraldehyde 3-phosphate <=> D-Erythrose 4-phosphate + D-Xylulose 5-phosphate. Reaction R01067 (MWE_0437), as in step 1 of module M00007.
8) D-Erythrose 4-phosphate + Glycerone phosphate <=> Sedoheptulose 1,7-bisphosphate. Sedoheptulose 1,7-bisphosphate <=> Glycerone phosphate + D-Erythrose 4-phosphate (R01829, EC 4.1.2.13). Catalysed by fructose-bisphosphate aldolase, class II: fba.
9) From the product of step 7: D-Erythrose 4-phosphate + D-Fructose 6-phosphate <=> Sedoheptulose 7-phosphate + D-Glyceraldehyde 3-phosphate. Reaction R08575 (MWE_1684), as in step 2 of module M00007.
10) From the product of step 8: Sedoheptulose 1,7-bisphosphate <=> Sedoheptulose 7-phosphate. Reaction R01845. No gene is listed for this step.
11) Sedoheptulose 7-phosphate + D-Glyceraldehyde 3-phosphate <=> D-Ribose 5-phosphate + D-Xylulose 5-phosphate. Reaction R01641 (MWE_0437), as in step 3 of module M00007.
12) D-Ribose 5-phosphate <=> D-Ribulose 5-phosphate. Reaction R01056 (MWE_0944), as in step 5 of module M00007.
13) From the product of step 11: D-Xylulose 5-phosphate <=> D-Ribulose 5-phosphate. Reaction R01529 (MWE_1744), as in step 4 of module M00007.
14) D-Ribulose 5-phosphate <=> D-Ribulose 1,5-bisphosphate. Reaction R01523. No gene is listed for this step.

Tetrahydrofolate biosynthesis, GTP => THF (module M00126, partly present)
1) GTP <=> Formamidopyrimidine nucleoside triphosphate. Reaction R00428 (folE, MWE_1125), as in step 1 of module M00988.
2) Formamidopyrimidine nucleoside triphosphate <=> 2,5-Diaminopyrimidine nucleoside triphosphate. Reaction R05046 (folE, MWE_1125), as in step 2 of module M00988.
3) 2,5-Diaminopyrimidine nucleoside triphosphate <=> 2,5-Diamino-6-(5'-triphosphoryl-3',4'-trihydroxy-2'-oxopentyl)-amino-4-oxopyrimidine. Reaction R05048 (folE, MWE_1125), as in step 3 of module M00988.
4) 2,5-Diamino-6-(5'-triphosphoryl-3',4'-trihydroxy-2'-oxopentyl)-amino-4-oxopyrimidine <=> 7,8-Dihydroneopterin 3'-triphosphate. Reaction R04639 (folE, MWE_1125), as in step 4 of module M00988.
5) 7,8-Dihydroneopterin 3'-triphosphate <=> Dihydroneopterin phosphate. Reaction R04638. No gene is listed for this step.
6) Dihydroneopterin phosphate <=> 7,8-Dihydroneopterin. Reaction R04621. No gene is listed for this step.
7) 7,8-Dihydroneopterin <=> 6-(Hydroxymethyl)-7,8-dihydropterin. 7,8-Dihydroneopterin <=> Glycolaldehyde + 6-(Hydroxymethyl)-7,8-dihydropterin (R03504, EC 4.1.2.25). Catalysed by 7,8-dihydroneopterin aldolase/epimerase/oxygenase: MWE_1698.
8) 6-(Hydroxymethyl)-7,8-dihydropterin <=> 6-Hydroxymethyl-7,8-dihydropterin diphosphate. ATP + 6-(Hydroxymethyl)-7,8-dihydropterin <=> AMP + 6-Hydroxymethyl-7,8-dihydropterin diphosphate (R03503, EC 2.7.6.3). Catalysed by 2-amino-4-hydroxy-6-hydroxymethyldihydropteridine diphosphokinase: MWE_0495.
9) From the product of step 7: 6-(Hydroxymethyl)-7,8-dihydropterin <=> Dihydropteroate. 6-(Hydroxymethyl)-7,8-dihydropterin + 4-Aminobenzoate <=> Dihydropteroate + H2O (R03066, EC 2.5.1.15). Catalysed by dihydropteroate synthase: MWE_1433.
10) From the product of step 8: 6-Hydroxymethyl-7,8-dihydropterin diphosphate <=> Dihydropteroate. 6-Hydroxymethyl-7,8-dihydropterin diphosphate + 4-Aminobenzoate <=> Diphosphate + Dihydropteroate (R03067, EC 2.5.1.15). Catalysed by dihydropteroate synthase: MWE_1433.
11) Dihydropteroate <=> Dihydrofolate. ATP + Dihydropteroate + L-Glutamate <=> ADP + Orthophosphate + Dihydrofolate (R02237, EC 6.3.2.12, 6.3.2.17). Catalysed by dihydrofolate synthase / folylpolyglutamate synthase: MWE_1760.
12) Dihydrofolate <=> Tetrahydrofolate. Reaction R00936 or R00939. No gene is listed for this step.

Lysine biosynthesis, succinyl-DAP pathway, aspartate => lysine (module M00016, partly present)
1) L-Aspartate <=> 4-Phospho-L-aspartate. Reaction R00480 (MWE_1430), as in step 1 of module M00018.
2) 4-Phospho-L-aspartate <=> L-Aspartate 4-semialdehyde. Reaction R02291 (MWE_1385), as in step 2 of module M00018.
3) L-Aspartate 4-semialdehyde <=> (2S,4S)-4-Hydroxy-2,3,4,5-tetrahydrodipicolinate. L-Aspartate 4-semialdehyde + Pyruvate <=> (2S,4S)-4-Hydroxy-2,3,4,5-tetrahydrodipicolinate + H2O (R10147, EC 4.3.3.7). Catalysed by 4-hydroxy-tetrahydrodipicolinate synthase: MWE_0519.
4) (2S,4S)-4-Hydroxy-2,3,4,5-tetrahydrodipicolinate <=> 2,3,4,5-Tetrahydrodipicolinate. 2,3,4,5-Tetrahydrodipicolinate + NAD+ + H2O <=> (2S,4S)-4-Hydroxy-2,3,4,5-tetrahydrodipicolinate + NADH + H+ (R04198, EC 1.17.1.8). Catalysed by 4-hydroxy-tetrahydrodipicolinate reductase: MWE_1015. Alternatively: 2,3,4,5-Tetrahydrodipicolinate + NADP+ + H2O <=> (2S,4S)-4-Hydroxy-2,3,4,5-tetrahydrodipicolinate + NADPH + H+ (R04199, EC 1.17.1.8). Catalysed by 4-hydroxy-tetrahydrodipicolinate reductase: MWE_1015.
5) 2,3,4,5-Tetrahydrodipicolinate <=> N-Succinyl-2-L-amino-6-oxoheptanedioate. Succinyl-CoA + 2,3,4,5-Tetrahydrodipicolinate + H2O <=> CoA + N-Succinyl-2-L-amino-6-oxoheptanedioate (R04365, EC 2.3.1.117). Catalysed by 2,3,4,5-tetrahydropyridine-2,6-dicarboxylate N-succinyltransferase: dapD (MWE_0882).
6) N-Succinyl-2-L-amino-6-oxoheptanedioate <=> N-Succinyl-LL-2,6-diaminoheptanedioate. Reaction R04475. No gene is listed for this step.
7) N-Succinyl-LL-2,6-diaminoheptanedioate <=> LL-2,6-Diaminoheptanedioate. N-Succinyl-LL-2,6-diaminoheptanedioate + H2O <=> Succinate + LL-2,6-Diaminoheptanedioate (R02734, EC 3.5.1.18). Catalysed by succinyl-diaminopimelate desuccinylase: MWE_0287.
8) LL-2,6-Diaminoheptanedioate <=> meso-2,6-Diaminoheptanedioate (R02735, EC 5.1.1.7). Catalysed by diaminopimelate epimerase: dapF (MWE_0953).
9) meso-2,6-Diaminoheptanedioate <=> L-Lysine. meso-2,6-Diaminoheptanedioate <=> L-Lysine + CO2 (R00451, EC 4.1.1.20). Catalysed by diaminopimelate decarboxylase: MWE_0368.

Pimeloyl-ACP biosynthesis, BioC-BioH pathway, malonyl-ACP => pimeloyl-ACP (module M00572, partly present)
1) Malonyl-[acyl-carrier protein] <=> Malonyl-[acp] methyl ester. S-Adenosyl-L-methionine + Malonyl-[acyl-carrier protein] <=> S-Adenosyl-L-homocysteine + Malonyl-[acp] methyl ester (R09543, EC 2.1.1.197). Catalysed by malonyl-CoA O-methyltransferase: MWE_1463.
2) Malonyl-[acp] methyl ester <=> 3-Ketoglutaryl-[acp] methyl ester. Malonyl-[acp] methyl ester + Malonyl-[acyl-carrier protein] <=> 3-Ketoglutaryl-[acp] methyl ester + CO2 + Acyl-carrier protein (R10115, EC 2.3.1.179). Catalysed by 3-oxoacyl-[acyl-carrier-protein] synthase II: fabB.
3) 3-Ketoglutaryl-[acp] methyl ester <=> 3-Hydroxyglutaryl-[acp] methyl ester. 3-Ketoglutaryl-[acp] methyl ester + NADPH + H+ <=> 3-Hydroxyglutaryl-[acp] methyl ester + NADP+ (R10116, EC 1.1.1.100). Catalysed by 3-oxoacyl-[acyl-carrier protein] reductase: fabG.
4) 3-Hydroxyglutaryl-[acp] methyl ester <=> Enoylglutaryl-[acp] methyl ester. 3-Hydroxyglutaryl-[acp] methyl ester <=> Enoylglutaryl-[acp] methyl ester + H2O (R10117, EC 4.2.1.59). Catalysed by 3-hydroxyacyl-[acyl-carrier-protein] dehydratase: fabZ.
5) Enoylglutaryl-[acp] methyl ester <=> Glutaryl-[acp] methyl ester. Enoylglutaryl-[acp] methyl ester + NADPH + H+ <=> Glutaryl-[acp] methyl ester + NADP+ (R10118, EC 1.3.1.10). Catalysed by enoyl-[acyl-carrier protein] reductase I: fabI.
6) Glutaryl-[acp] methyl ester <=> 3-Ketopimeloyl-[acp] methyl ester. Glutaryl-[acp] methyl ester + Malonyl-[acyl-carrier protein] <=> 3-Ketopimeloyl-[acp] methyl ester + CO2 + Acyl-carrier protein (R10119, EC 2.3.1.179). Catalysed by 3-oxoacyl-[acyl-carrier-protein] synthase II: fabB.
7) 3-Ketopimeloyl-[acp] methyl ester <=> 3-Hydroxypimeloyl-[acp] methyl ester. 3-Ketopimeloyl-[acp] methyl ester + NADPH + H+ <=> 3-Hydroxypimeloyl-[acp] methyl ester + NADP+ (R10120, EC 1.1.1.100). Catalysed by 3-oxoacyl-[acyl-carrier protein] reductase: fabG.
8) 3-Hydroxypimeloyl-[acp] methyl ester <=> Enoylpimeloyl-[acp] methyl ester. 3-Hydroxypimeloyl-[acp] methyl ester <=> Enoylpimeloyl-[acp] methyl ester + H2O (R10121, EC 4.2.1.59). Catalysed by 3-hydroxyacyl-[acyl-carrier-protein] dehydratase: fabZ.
9) Enoylpimeloyl-[acp] methyl ester <=> Pimeloyl-[acyl-carrier protein] methyl ester. Enoylpimeloyl-[acp] methyl ester + NADPH + H+ <=> Pimeloyl-[acyl-carrier protein] methyl ester + NADP+ (R10122, EC 1.3.1.10). Catalysed by enoyl-[acyl-carrier protein] reductase I: fabI.
10) Pimeloyl-[acyl-carrier protein] methyl ester <=> Pimeloyl-[acyl-carrier protein]. Reaction R09725. No gene is listed for this step.

Heme biosynthesis, plants and bacteria, glutamate => heme (module M00121, partly present)
1) L-Glutamate <=> L-Glutamyl-tRNA(Glu). tRNA(Glu) + L-Glutamate + ATP <=> L-Glutamyl-tRNA(Glu) + Diphosphate + AMP (R05578, EC 6.1.1.17, 6.1.1.24). Catalysed by glutamyl-tRNA synthetase: gltX (MWE_0544); nondiscriminating glutamyl-tRNA synthetase: MWE_0865.
2) L-Glutamyl-tRNA(Glu) <=> (S)-4-Amino-5-oxopentanoate. L-Glutamyl-tRNA(Glu) + NADPH + H+ <=> (S)-4-Amino-5-oxopentanoate + tRNA(Glu) + NADP+ (R04109, EC 1.2.1.70). Catalysed by glutamyl-tRNA reductase: hemA (MWE_0316).
3) (S)-4-Amino-5-oxopentanoate <=> 5-Aminolevulinate. Reaction R02272. No gene is listed for this step.
4) 5-Aminolevulinate <=> Porphobilinogen. 2 5-Aminolevulinate <=> Porphobilinogen + 2 H2O (R00036, EC 4.2.1.24). Catalysed by porphobilinogen synthase: hemB (MWE_0234).
5) Porphobilinogen <=> Hydroxymethylbilane. 4 Porphobilinogen + H2O <=> Hydroxymethylbilane + 4 Ammonia (R00084, EC 2.5.1.61). Catalysed by hydroxymethylbilane synthase: hemC (MWE_0314).
6) Hydroxymethylbilane <=> Uroporphyrinogen III. Hydroxymethylbilane <=> Uroporphyrinogen III + H2O (R03165, EC 4.2.1.75). Catalysed by uroporphyrinogen-III synthase: hemD (MWE_1425).
7) Uroporphyrinogen III <=> Coproporphyrinogen III. Uroporphyrinogen III <=> Coproporphyrinogen III + 4 CO2 (R03197, EC 4.1.1.37). Catalysed by uroporphyrinogen decarboxylase: hemE (MWE_0910).
8) Coproporphyrinogen III <=> Protoporphyrinogen IX. Coproporphyrinogen III + 2 S-Adenosyl-L-methionine <=> Protoporphyrinogen IX + 2 CO2 + 2 L-Methionine + 2 5'-Deoxyadenosine (R06895, EC 1.3.98.3). Catalysed by oxygen-independent coproporphyrinogen III oxidase: MWE_0841.
9) Protoporphyrinogen IX <=> Protoporphyrin. Protoporphyrinogen IX + 3 Acceptor <=> Protoporphyrin + 3 Reduced acceptor (R12605, EC 1.3.99.-). Catalysed by protoporphyrinogen IX oxidase: MWE_1672.
10) Protoporphyrin <=> Heme. Reaction R00310. No gene is listed for this step.

C5 isoprenoid biosynthesis, non-mevalonate pathway (module M00096, partly present)
1) D-Glyceraldehyde 3-phosphate + Pyruvate <=> 1-Deoxy-D-xylulose 5-phosphate. Pyruvate + D-Glyceraldehyde 3-phosphate <=> 1-Deoxy-D-xylulose 5-phosphate + CO2 (R05636, EC 2.2.1.7). Catalysed by 1-deoxy-D-xylulose-5-phosphate synthase: MWE_0428.
2) 1-Deoxy-D-xylulose 5-phosphate <=> 2-C-Methyl-D-erythritol 4-phosphate. 2-C-Methyl-D-erythritol 4-phosphate + NADP+ <=> 1-Deoxy-D-xylulose 5-phosphate + NADPH + H+ (R05688, EC 1.1.1.267). Catalysed by 1-deoxy-D-xylulose-5-phosphate reductoisomerase: MWE_0291.
3) 2-C-Methyl-D-erythritol 4-phosphate <=> 4-(Cytidine 5'-diphospho)-2-C-methyl-D-erythritol. 2-C-Methyl-D-erythritol 4-phosphate + CTP <=> 4-(Cytidine 5'-diphospho)-2-C-methyl-D-erythritol + Diphosphate (R05633, EC 2.7.7.60). Catalysed by 2-C-methyl-D-erythritol 4-phosphate cytidylyltransferase / 2-C-methyl-D-erythritol 2,4-cyclodiphosphate synthase: ispDF (MWE_0512).
4) 4-(Cytidine 5'-diphospho)-2-C-methyl-D-erythritol <=> 2-Phospho-4-(cytidine 5'-diphospho)-2-C-methyl-D-erythritol. 4-(Cytidine 5'-diphospho)-2-C-methyl-D-erythritol + ATP <=> 2-Phospho-4-(cytidine 5'-diphospho)-2-C-methyl-D-erythritol + ADP (R05634, EC 2.7.1.148). Catalysed by 4-diphosphocytidyl-2-C-methyl-D-erythritol kinase: ispE (MWE_1623).
5) 2-Phospho-4-(cytidine 5'-diphospho)-2-C-methyl-D-erythritol <=> 2-C-Methyl-D-erythritol 2,4-cyclodiphosphate. 2-Phospho-4-(cytidine 5'-diphospho)-2-C-methyl-D-erythritol <=> 2-C-Methyl-D-erythritol 2,4-cyclodiphosphate + CMP (R05637, EC 4.6.1.12). Catalysed by 2-C-methyl-D-erythritol 4-phosphate cytidylyltransferase / 2-C-methyl-D-erythritol 2,4-cyclodiphosphate synthase: ispDF.
6) 2-C-Methyl-D-erythritol 2,4-cyclodiphosphate <=> 1-Hydroxy-2-methyl-2-butenyl 4-diphosphate. 2-C-Methyl-D-erythritol 2,4-cyclodiphosphate + 2 Reduced ferredoxin <=> 1-Hydroxy-2-methyl-2-butenyl 4-diphosphate + H2O + 2 Oxidized ferredoxin (R08689, EC 1.17.7.1). Catalysed by (E)-4-hydroxy-3-methylbut-2-enyl-diphosphate synthase: MWE_0883. Alternatively: 1-Hydroxy-2-methyl-2-butenyl 4-diphosphate + H2O + Oxidized flavodoxin <=> 2-C-Methyl-D-erythritol 2,4-cyclodiphosphate + Reduced flavodoxin (R10859, EC 1.17.7.3). Catalysed by (E)-4-hydroxy-3-methylbut-2-enyl-diphosphate synthase: MWE_0883.
7) 1-Hydroxy-2-methyl-2-butenyl 4-diphosphate <=> Isopentenyl diphosphate. 1-Hydroxy-2-methyl-2-butenyl 4-diphosphate + 2 Reduced ferredoxin + 2 H+ <=> Isopentenyl diphosphate + 2 Oxidized ferredoxin + H2O (R05884, EC 1.17.7.4). Catalysed by 4-hydroxy-3-methylbut-2-en-1-yl diphosphate reductase: ispH (MWE_1227).
8) Isopentenyl diphosphate <=> Dimethylallyl diphosphate. Reaction R01123. No gene is listed for this step.

Valine/isoleucine biosynthesis, pyruvate => valine / 2-oxobutanoate => isoleucine (module M00019, partly present)
1) Pyruvate <=> (S)-2-Acetolactate. Reaction R00226. No gene is listed for this step.
2) (S)-2-Acetolactate <=> 3-Hydroxy-3-methyl-2-oxobutanoic acid (R05071, EC 1.1.1.86). Catalysed by ketol-acid reductoisomerase: MWE_0411.
3) 3-Hydroxy-3-methyl-2-oxobutanoic acid => (R)-2,3-Dihydroxy-3-methylbutanoate. (R)-2,3-Dihydroxy-3-methylbutanoate + NADP+ <=> 3-Hydroxy-3-methyl-2-oxobutanoic acid + NADPH + H+ (R04440, EC 1.1.1.86). Catalysed by ketol-acid reductoisomerase: MWE_0411.
- Alternative to steps 2-3: (S)-2-Acetolactate => (R)-2,3-Dihydroxy-3-methylbutanoate. (R)-2,3-Dihydroxy-3-methylbutanoate + NADP+ <=> (S)-2-Acetolactate + NADPH + H+ (R04439, EC 1.1.1.86). Catalysed by ketol-acid reductoisomerase: MWE_0411.
4) (R)-2,3-Dihydroxy-3-methylbutanoate <=> 3-Methyl-2-oxobutanoic acid. Reaction R04441. No gene is listed for this step.
5) 3-Methyl-2-oxobutanoic acid <=> L-Valine. L-Valine + 2-Oxoglutarate <=> 3-Methyl-2-oxobutanoic acid + L-Glutamate (R01214, EC 2.6.1.42). Catalysed by branched-chain amino acid aminotransferase: MWE_1655.
6) New starting compound: 2-Oxobutanoate <=> (S)-2-Aceto-2-hydroxybutanoate. Reaction R08648. No gene is listed for this step.
7) (S)-2-Aceto-2-hydroxybutanoate <=> (R)-3-Hydroxy-3-methyl-2-oxopentanoate (R05069, EC 1.1.1.86). Catalysed by ketol-acid reductoisomerase: MWE_0411.
8) (R)-3-Hydroxy-3-methyl-2-oxopentanoate => (R)-2,3-Dihydroxy-3-methylpentanoate. (R)-2,3-Dihydroxy-3-methylpentanoate + NADP+ <=> (R)-3-Hydroxy-3-methyl-2-oxopentanoate + NADPH + H+ (R05068, EC 1.1.1.86). Catalysed by ketol-acid reductoisomerase: MWE_0411.
9) (R)-2,3-Dihydroxy-3-methylpentanoate <=> (S)-3-Methyl-2-oxopentanoic acid. Reaction R05070. No gene is listed for this step.
10) (S)-3-Methyl-2-oxopentanoic acid <=> L-Isoleucine. L-Isoleucine + 2-Oxoglutarate <=> (S)-3-Methyl-2-oxopentanoic acid + L-Glutamate (R02199, EC 2.6.1.42). Catalysed by branched-chain amino acid aminotransferase: MWE_1655.

Shikimate pathway, phosphoenolpyruvate + erythrose-4P => chorismate (module M00022, partly present)
1) Phosphoenolpyruvate + D-Erythrose 4-phosphate <=> 2-Dehydro-3-deoxy-D-arabino-heptonate 7-phosphate. Phosphoenolpyruvate + D-Erythrose 4-phosphate + H2O <=> 2-Dehydro-3-deoxy-D-arabino-heptonate 7-phosphate + Orthophosphate (R01826, EC 2.5.1.54). Catalysed by 3-deoxy-7-phosphoheptulonate synthase: MWE_0201.
2) 2-Dehydro-3-deoxy-D-arabino-heptonate 7-phosphate <=> 3-Dehydroquinate. 2-Dehydro-3-deoxy-D-arabino-heptonate 7-phosphate <=> 3-Dehydroquinate + Orthophosphate (R03083, EC 4.2.3.4). Catalysed by 3-dehydroquinate synthase: aroB (MWE_0361).
3) 3-Dehydroquinate <=> 3-Dehydroshikimate. 3-Dehydroquinate <=> 3-Dehydroshikimate + H2O (R03084, EC 4.2.1.10). Catalysed by 3-dehydroquinate dehydratase II: MWE_0493.
4) 3-Dehydroshikimate <=> Shikimate. Reaction R02413. No gene is listed for this step.
5) Shikimate <=> Shikimate 3-phosphate. ATP + Shikimate <=> ADP + Shikimate 3-phosphate (R02412, EC 2.7.1.71). Catalysed by shikimate kinase: aroK (MWE_0228).
6) Shikimate 3-phosphate <=> 5-O-(1-Carboxyvinyl)-3-phosphoshikimate. Phosphoenolpyruvate + Shikimate 3-phosphate <=> Orthophosphate + 5-O-(1-Carboxyvinyl)-3-phosphoshikimate (R03460, EC 2.5.1.19). Catalysed by 3-phosphoshikimate 1-carboxyvinyltransferase: MWE_1226.
7) 5-O-(1-Carboxyvinyl)-3-phosphoshikimate <=> Chorismate. 5-O-(1-Carboxyvinyl)-3-phosphoshikimate <=> Chorismate + Orthophosphate (R01714, EC 4.2.3.5). Catalysed by chorismate synthase: MWE_0843.

De novo pyrimidine biosynthesis, glutamine (+ PRPP) => UMP (module M00051, partly present)
1) L-Glutamine <=> Carbamoyl phosphate. 2 ATP + L-Glutamine + HCO3- + H2O <=> 2 ADP + Orthophosphate + L-Glutamate + Carbamoyl phosphate (R00575, EC 6.3.5.5). Catalysed by carbamoyl-phosphate synthase large subunit: carB (MWE_1074); carbamoyl-phosphate synthase small subunit: MWE_1438.
2) Carbamoyl phosphate <=> N-Carbamoyl-L-aspartate. Carbamoyl phosphate + L-Aspartate <=> Orthophosphate + N-Carbamoyl-L-aspartate (R01397, EC 2.1.3.2). Catalysed by aspartate carbamoyltransferase catalytic subunit: pyrB (MWE_0441).
3) N-Carbamoyl-L-aspartate <=> (S)-Dihydroorotate. (S)-Dihydroorotate + H2O <=> N-Carbamoyl-L-aspartate (R01993, EC 3.5.2.3). Catalysed by dihydroorotase: MWE_0344, MWE_0936.
4) (S)-Dihydroorotate <=> Orotate. (S)-Dihydroorotate + Quinone <=> Orotate + Hydroquinone (R01868, EC 1.3.5.2). Catalysed by dihydroorotate dehydrogenase: MWE_0521.
5) Orotate + 5-Phospho-alpha-D-ribose 1-diphosphate <=> Orotidine 5'-phosphate. Orotidine 5'-phosphate + Diphosphate <=> Orotate + 5-Phospho-alpha-D-ribose 1-diphosphate (R01870, EC 2.4.2.10). Catalysed by orotate phosphoribosyltransferase: pyrE (MWE_1466).
6) Orotidine 5'-phosphate <=> UMP. Orotidine 5'-phosphate <=> UMP + CO2 (R00965, EC 4.1.1.23). Catalysed by orotidine-5'-phosphate decarboxylase: MWE_0006.

KDO2-lipid A biosynthesis, Raetz pathway, LpxL-LpxM type (module M00060, partly present)
1) UDP-N-acetyl-alpha-D-glucosamine <=> UDP-3-O-(3-hydroxytetradecanoyl)-N-acetylglucosamine. (3R)-3-Hydroxytetradecanoyl-[acyl-carrier protein] + UDP-N-acetyl-alpha-D-glucosamine <=> Acyl-carrier protein + UDP-3-O-(3-hydroxytetradecanoyl)-N-acetylglucosamine (R04567, EC 2.3.1.129). Catalysed by UDP-N-acetylglucosamine acyltransferase: lpxA (MWE_0037).
2) UDP-3-O-(3-hydroxytetradecanoyl)-N-acetylglucosamine <=> UDP-3-O-(3-hydroxytetradecanoyl)-D-glucosamine. UDP-3-O-(3-hydroxytetradecanoyl)-N-acetylglucosamine + H2O <=> UDP-3-O-(3-hydroxytetradecanoyl)-D-glucosamine + Acetate (R04587, EC 3.5.1.108). Catalysed by UDP-3-O-[3-hydroxymyristoyl] N-acetylglucosamine deacetylase: MWE_0477.
3) UDP-3-O-(3-hydroxytetradecanoyl)-D-glucosamine <=> UDP-2,3-bis(3-hydroxytetradecanoyl)glucosamine. UDP-3-O-(3-hydroxytetradecanoyl)-D-glucosamine + (3R)-3-Hydroxytetradecanoyl-[acyl-carrier protein] <=> UDP-2,3-bis(3-hydroxytetradecanoyl)glucosamine + Acyl-carrier protein (R04550, EC 2.3.1.191). Catalysed by UDP-3-O-[3-hydroxymyristoyl] glucosamine N-acyltransferase: MWE_0270.
4) UDP-2,3-bis(3-hydroxytetradecanoyl)glucosamine <=> Lipid X. Reaction R04549. No gene is listed for this step.
5) UDP-2,3-bis(3-hydroxytetradecanoyl)glucosamine + Lipid X <=> Lipid A disaccharide. UDP-2,3-bis(3-hydroxytetradecanoyl)glucosamine + Lipid X <=> UDP + Lipid A disaccharide (R04606, EC 2.4.1.182). Catalysed by lipid-A-disaccharide synthase: lpxB (MWE_0574).
6) Lipid A disaccharide <=> 2,3,2'3'-Tetrakis(3-hydroxytetradecanoyl)-D-glucosaminyl-1,6-beta-D-glucosamine 1,4'-bisphosphate. ATP + Lipid A disaccharide <=> ADP + 2,3,2'3'-Tetrakis(3-hydroxytetradecanoyl)-D-glucosaminyl-1,6-beta-D-glucosamine 1,4'-bisphosphate (R04657, EC 2.7.1.130). Catalysed by tetraacyldisaccharide 4'-kinase: lpxK (MWE_0408).
7) 2,3,2'3'-Tetrakis(3-hydroxytetradecanoyl)-D-glucosaminyl-1,6-beta-D-glucosamine 1,4'-bisphosphate <=> 3-Deoxy-D-manno-octulosonyl-lipid IV(A). Reaction R04658. No gene is listed for this step.
8) 3-Deoxy-D-manno-octulosonyl-lipid IV(A) <=> KDO2-lipid IVA. Reaction R05074. No gene is listed for this step.
9) KDO2-lipid IVA <=> Lauroyl-KDO2-lipid IV(A). Dodecanoyl-[acyl-carrier protein] + KDO2-lipid IVA <=> Lauroyl-KDO2-lipid IV(A) + Acyl-carrier protein (R05146, EC 2.3.1.241). Catalysed by Kdo2-lipid IVA lauroyltransferase/acyltransferase: MWE_0358.
10) Lauroyl-KDO2-lipid IV(A) <=> KDO2-lipid A. Reaction R05075. No gene is listed for this step.

Pyrimidine deoxyribonucleotide biosynthesis, UDP => dTTP (module M00938, partly present)
1) UDP <=> dUDP. Reaction R02018 (MWE_0829, nrdF), as in step 7 of module M00053.
2) dUDP <=> dUTP. Reaction R02331 (ndk), as in step 8 of module M00053.
3) dUTP <=> dUMP. dUTP + H2O <=> dUMP + Diphosphate (R02100, EC 3.6.1.23). Catalysed by dUTP diphosphatase: dut (MWE_0576).
4) dUMP <=> dTMP. Reaction R02101 or R06613. No gene is listed for this step.
5) dTMP <=> dTDP. ATP + dTMP <=> ADP + dTDP (R02094, EC 2.7.4.9). Catalysed by dTMP kinase: tmk (MWE_1662).
6) dTDP <=> dTTP. ATP + dTDP <=> ADP + dTTP (R02093, EC 2.7.4.6). Catalysed by nucleoside-diphosphate kinase: ndk.

NAD biosynthesis, aspartate => quinolinate => NAD (module M00115, partly present)
1) L-Aspartate <=> Iminoaspartate. Reaction R00481 or R07410 or R07407. No gene is listed for this step.
2) Iminoaspartate <=> Quinolinate. Quinolinate + 2 H2O + Orthophosphate <=> Iminoaspartate + Glycerone phosphate (R04292, EC 2.5.1.72). Catalysed by quinolinate synthase: MWE_0059.
3) Quinolinate <=> Nicotinate D-ribonucleotide. Nicotinate D-ribonucleotide + Diphosphate + CO2 <=> Quinolinate + 5-Phospho-alpha-D-ribose 1-diphosphate (R03348, EC 2.4.2.19). Catalysed by nicotinate-nucleotide pyrophosphorylase (carboxylating): nadC (MWE_0060).
4) Nicotinate D-ribonucleotide <=> Deamino-NAD+. ATP + Nicotinate D-ribonucleotide <=> Diphosphate + Deamino-NAD+ (R03005, EC 2.7.7.18). Catalysed by nicotinate-nucleotide adenylyltransferase: MWE_1544.
5) Deamino-NAD+ <=> NAD+. ATP + Deamino-NAD+ + Ammonia <=> AMP + Diphosphate + NAD+ (R00189, EC 6.3.1.5). Catalysed by NAD+ synthase: MWE_0409.

Pantothenate biosynthesis, valine/L-aspartate => pantothenate (module M00119, partly present)
1) L-Valine <=> 3-Methyl-2-oxobutanoic acid. Reaction R01214 (MWE_1655), as in step 5 of module M00019.
2) 3-Methyl-2-oxobutanoic acid <=> 2-Dehydropantoate. 5,10-Methylenetetrahydrofolate + 3-Methyl-2-oxobutanoic acid + H2O <=> Tetrahydrofolate + 2-Dehydropantoate (R01226, EC 2.1.2.11). Catalysed by 3-methyl-2-oxobutanoate hydroxymethyltransferase: panB (MWE_0470).
3) 2-Dehydropantoate <=> (R)-Pantoate. Reaction R02472. No gene is listed for this step.
4) New starting compound: L-Aspartate <=> beta-Alanine. L-Aspartate <=> beta-Alanine + CO2 (R00489, EC 4.1.1.11). Catalysed by aspartate 1-decarboxylase: MWE_1561.
5) (R)-Pantoate + beta-Alanine <=> Pantothenate. ATP + (R)-Pantoate + beta-Alanine <=> AMP + Diphosphate + Pantothenate (R02473, EC 6.3.2.1). Catalysed by pantoate--beta-alanine ligase: panC (MWE_0007).

Biotin biosynthesis, pimeloyl-ACP/CoA => biotin (module M00123, partly present)
1) Pimeloyl-[acyl-carrier protein] <=> 8-Amino-7-oxononanoate. Pimeloyl-[acyl-carrier protein] + L-Alanine <=> 8-Amino-7-oxononanoate + Acyl-carrier protein + CO2 (R10124, EC 2.3.1.47). Catalysed by 8-amino-7-oxononanoate synthase: MWE_0917.
2) New starting compound: Pimeloyl-CoA <=> 8-Amino-7-oxononanoate. Pimeloyl-CoA + L-Alanine <=> 8-Amino-7-oxononanoate + CoA + CO2 (R03210, EC 2.3.1.47). Catalysed by 8-amino-7-oxononanoate synthase: MWE_0917.
3) 8-Amino-7-oxononanoate <=> 7,8-Diaminononanoate. S-Adenosyl-L-methionine + 8-Amino-7-oxononanoate <=> S-Adenosyl-4-methylthio-2-oxobutanoate + 7,8-Diaminononanoate (R03231, EC 2.6.1.62). Catalysed by adenosylmethionine---8-amino-7-oxononanoate aminotransferase: MWE_1144.
4) 7,8-Diaminononanoate <=> Dethiobiotin. ATP + 7,8-Diaminononanoate + CO2 <=> ADP + Orthophosphate + Dethiobiotin (R03182, EC 6.3.3.3). Catalysed by dethiobiotin synthetase: bioD (MWE_1567).
5) Dethiobiotin <=> Biotin. Reaction R01078. No gene is listed for this step.

Fatty acid biosynthesis, initiation (module M00082, partly present)
1) Acetyl-CoA <=> Malonyl-CoA. ATP + Acetyl-CoA + HCO3- <=> ADP + Orthophosphate + Malonyl-CoA (R00742, EC 6.4.1.2). Catalysed by acetyl-CoA carboxylase, biotin carboxylase subunit: MWE_1261; acetyl-CoA carboxylase carboxyl transferase subunit beta: MWE_1114.
2) Malonyl-CoA <=> Malonyl-[acyl-carrier protein]. Malonyl-CoA + Acyl-carrier protein <=> CoA + Malonyl-[acyl-carrier protein] (R01626, EC 2.3.1.39). Catalysed by [acyl-carrier-protein] S-malonyltransferase: MWE_0185.
3) From the substrate of step 1: Acetyl-CoA <=> Acetyl-[acyl-carrier protein]. Reaction R01624. No gene is listed for this step.
4) Acetyl-[acyl-carrier protein] + Malonyl-[acyl-carrier protein] <=> Acetoacetyl-[acp]. Reaction R04355 (fabB), as in step 1 of module M00083.
- Alternative to steps 3-4: Acetyl-CoA + Malonyl-[acyl-carrier protein] <=> Acetoacetyl-[acp]. Acetyl-CoA + Malonyl-[acyl-carrier protein] <=> Acetoacetyl-[acp] + CoA + CO2 (R10707, EC 2.3.1.180). Catalysed by 3-oxoacyl-[acyl-carrier-protein] synthase III: fabH (MWE_0277).

CMP-Pse5Ac7Ac biosynthesis, UDP-GlcNAc => CMP-Pse5Ac7Ac (module M01007, partly present)
1) UDP-N-acetyl-alpha-D-glucosamine <=> UDP-2-acetamido-2,6-dideoxy-beta-L-arabino-hexos-4-ulose. Reaction R09697. No gene is listed for this step.
